Published model STM_v1_0: Transport, Inner Membrane (part 1 of 2)
Organism: Salmonella enterica subsp. enterica serovar Typhimurium str. LT2
299 reactions and 197 genes.
The model file names no subsystems; reactions are grouped by the subsystem or pathway that their identifiers have in BiGG, VMH, KEGG or MetaCyc, so a group may be only a fragment of its pathway.

1. 1 2 diacylglycerol transport via flipping periplasm to cytoplasm n C120 (12DGR120tipp)
   1-2-Diacyl-sn-glycerol-didodecanoyl-n-C120 [periplasm] => 1-2-Diacyl-sn-glycerol-didodecanoyl-n-C120 [cytosol]

2. 1 2 diacylglycerol transport via flipping periplasm to cytoplasm n C140 (12DGR140tipp)
   1-2-Diacyl-sn-glycerol-ditetradecanoyl-n-C140 [periplasm] => 1-2-Diacyl-sn-glycerol-ditetradecanoyl-n-C140 [cytosol]

3. 1 2 diacylglycerol transport via flipping periplasm to cytoplasm n C141 (12DGR141tipp)
   1-2-Diacyl-sn-glycerol-ditetradec-7-enoyl-n-C141 [periplasm] => 1-2-Diacyl-sn-glycerol-ditetradec-7-enoyl-n-C141 [cytosol]

4. 1 2 diacylglycerol transport via flipping periplasm to cytoplasm n C160 (12DGR160tipp)
   1-2-Diacyl-sn-glycerol-dihexadecanoyl-n-C160 [periplasm] => 1-2-Diacyl-sn-glycerol-dihexadecanoyl-n-C160 [cytosol]

5. 1 2 diacylglycerol transport via flipping periplasm to cytoplasm n C161 (12DGR161tipp)
   1-2-Diacyl-sn-glycerol-dihexadec-9-enoyl-n-C161 [periplasm] => 1-2-Diacyl-sn-glycerol-dihexadec-9-enoyl-n-C161 [cytosol]

6. 1 2 diacylglycerol transport via flipping periplasm to cytoplasm n C180 (12DGR180tipp)
   1-2-Diacyl-sn-glycerol-dioctadecanoyl-n-C180 [periplasm] => 1-2-Diacyl-sn-glycerol-dioctadecanoyl-n-C180 [cytosol]

7. 1 2 diacylglycerol transport via flipping periplasm to cytoplasm n C181 (12DGR181tipp)
   1-2-Diacyl-sn-glycerol-dioctadec-11-enoyl-n-C181 [periplasm] => 1-2-Diacyl-sn-glycerol-dioctadec-11-enoyl-n-C181 [cytosol]

8. R Propane 1 2 diol facilitated transport periplasm (12PPDRtpp)
   R-Propane-1-2-diol [periplasm] <=> R-Propane-1-2-diol [cytosol]
   Genes: pduF [STM2037]

9. S Propane 1 2 diol facilitated transport periplasm (12PPDStpp)
   S-Propane-1-2-diol [periplasm] <=> S-Propane-1-2-diol [cytosol]
   Genes: pduF [STM2037]

10. 1 4 alpha D glucan transport via ABC system periplasm (14GLUCANabcpp)
   1-4-alpha-D-glucan [periplasm] + ATP [cytosol] + H2O [cytosol] => 1-4-alpha-D-glucan [cytosol] + ADP [cytosol] + H [cytosol] + Phosphate [cytosol]
   Genes: malE [STM4229] and malF [STM4228] and malG [STM4227] and malK [STM4230]

11. 2 3 diaminopropionate transport in via proton symport (23DAPPAt2pp)
   2-3-diaminopropionate [periplasm] + H [periplasm] => 2-3-diaminopropionate [cytosol] + H [cytosol]

12. 2 Acyl sn glycero 3 phosphatidate n C120 transporter via facilitated diffusion periplasm (2AGPA120tipp)
   2-dodecanoyl-sn-glycerol-3-phosphate [periplasm] => 2-dodecanoyl-sn-glycerol-3-phosphate [cytosol]
   Genes: ygeD [STM3009]

13. 2 Acyl sn glycero 3 phosphatidate n C140 transporter via facilitated diffusion periplasm (2AGPA140tipp)
   2-tetradecanoyl-sn-glycerol-3-phosphate [periplasm] => 2-tetradecanoyl-sn-glycerol-3-phosphate [cytosol]
   Genes: ygeD [STM3009]

14. 2 Acyl sn glycero 3 phosphatidate n C141 transporter via facilitated diffusion periplasm (2AGPA141tipp)
   2-tetradec-7-enoyl-sn-glycerol-3-phosphate [periplasm] => 2-tetradec-7-enoyl-sn-glycerol-3-phosphate [cytosol]
   Genes: ygeD [STM3009]

15. 2 Acyl sn glycero 3 phosphatidate n C160 transporter via facilitated diffusion periplasm (2AGPA160tipp)
   2-hexadecanoyl-sn-glycerol-3-phosphate [periplasm] => 2-hexadecanoyl-sn-glycerol-3-phosphate [cytosol]
   Genes: ygeD [STM3009]

16. 2 Acyl sn glycero 3 phosphatidate n C161 transporter via facilitated diffusion periplasm (2AGPA161tipp)
   2-hexadec-9-enoyl-sn-glycerol-3-phosphate [periplasm] => 2-hexadec-9-enoyl-sn-glycerol-3-phosphate [cytosol]
   Genes: ygeD [STM3009]

17. 2 Acyl sn glycero 3 phosphatidate n C180 transporter via facilitated diffusion periplasm (2AGPA180tipp)
   2-octadecanoyl-sn-glycerol-3-phosphate [periplasm] => 2-octadecanoyl-sn-glycerol-3-phosphate [cytosol]
   Genes: ygeD [STM3009]

18. 2 Acyl sn glycero 3 phosphatidate n C181 transporter via facilitated diffusion periplasm (2AGPA181tipp)
   2-octadec-11-enoyl-sn-glycerol-3-phosphate [periplasm] => 2-octadec-11-enoyl-sn-glycerol-3-phosphate [cytosol]
   Genes: ygeD [STM3009]

19. 2 Acyl sn glycero 3 phosphoethanolamine n C120 transporter via facilitated diffusion periplasm (2AGPE120tipp)
   2-Acyl-sn-glycero-3-phosphoethanolamine-n-C120 [periplasm] => 2-Acyl-sn-glycero-3-phosphoethanolamine-n-C120 [cytosol]
   Genes: ygeD [STM3009]

20. 2 Acyl sn glycero 3 phosphoethanolamine n C140 transporter via facilitated diffusion periplasm (2AGPE140tipp)
   2-Acyl-sn-glycero-3-phosphoethanolamine-n-C140 [periplasm] => 2-Acyl-sn-glycero-3-phosphoethanolamine-n-C140 [cytosol]
   Genes: ygeD [STM3009]

21. 2 Acyl sn glycero 3 phosphoethanolamine n C141 transporter via facilitated diffusion periplasm (2AGPE141tipp)
   2-Acyl-sn-glycero-3-phosphoethanolamine-n-C141 [periplasm] => 2-Acyl-sn-glycero-3-phosphoethanolamine-n-C141 [cytosol]
   Genes: ygeD [STM3009]

22. 2 Acyl sn glycero 3 phosphoethanolamine n C160 transporter via facilitated diffusion periplasm (2AGPE160tipp)
   2-Acyl-sn-glycero-3-phosphoethanolamine-n-C160 [periplasm] => 2-Acyl-sn-glycero-3-phosphoethanolamine-n-C160 [cytosol]
   Genes: ygeD [STM3009]

23. 2 Acyl sn glycero 3 phosphoethanolamine n C161 transporter via facilitated diffusion periplasm (2AGPE161tipp)
   2-Acyl-sn-glycero-3-phosphoethanolamine-n-C161 [periplasm] => 2-Acyl-sn-glycero-3-phosphoethanolamine-n-C161 [cytosol]
   Genes: ygeD [STM3009]

24. 2 Acyl sn glycero 3 phosphoethanolamine n C180 transporter via facilitated diffusion periplasm (2AGPE180tipp)
   2-Acyl-sn-glycero-3-phosphoethanolamine-n-C180 [periplasm] => 2-Acyl-sn-glycero-3-phosphoethanolamine-n-C180 [cytosol]
   Genes: ygeD [STM3009]

25. 2 Acyl sn glycero 3 phosphoethanolamine n C181 transporter via facilitated diffusion periplasm (2AGPE181tipp)
   2-Acyl-sn-glycero-3-phosphoethanolamine-n-C181 [periplasm] => 2-Acyl-sn-glycero-3-phosphoethanolamine-n-C181 [cytosol]
   Genes: ygeD [STM3009]

26. 2 Acyl sn glycero 3 phosphoglycerol n C120 transporter via facilitated diffusion periplasm (2AGPG120tipp)
   2-Acyl-sn-glycero-3-phosphoglycerol-n-C120 [periplasm] => 2-Acyl-sn-glycero-3-phosphoglycerol-n-C120 [cytosol]
   Genes: ygeD [STM3009]

27. 2 Acyl sn glycero 3 phosphoglycerol n C140 transporter via facilitated diffusion periplasm (2AGPG140tipp)
   2-Acyl-sn-glycero-3-phosphoglycerol-n-C140 [periplasm] => 2-Acyl-sn-glycero-3-phosphoglycerol-n-C140 [cytosol]
   Genes: ygeD [STM3009]

28. 2 Acyl sn glycero 3 phosphoglycerol n C141 transporter via facilitated diffusion periplasm (2AGPG141tipp)
   2-Acyl-sn-glycero-3-phosphoglycerol-n-C141 [periplasm] => 2-Acyl-sn-glycero-3-phosphoglycerol-n-C141 [cytosol]
   Genes: ygeD [STM3009]

29. 2 Acyl sn glycero 3 phosphoglycerol n C160 transporter via facilitated diffusion periplasm (2AGPG160tipp)
   2-Acyl-sn-glycero-3-phosphoglycerol-n-C160 [periplasm] => 2-Acyl-sn-glycero-3-phosphoglycerol-n-C160 [cytosol]
   Genes: ygeD [STM3009]

30. 2 Acyl sn glycero 3 phosphoglycerol n C161 transporter via facilitated diffusion periplasm (2AGPG161tipp)
   2-Acyl-sn-glycero-3-phosphoglycerol-n-C161 [periplasm] => 2-Acyl-sn-glycero-3-phosphoglycerol-n-C161 [cytosol]
   Genes: ygeD [STM3009]

31. 2 Acyl sn glycero 3 phosphoglycerol n C180 transporter via facilitated diffusion periplasm (2AGPG180tipp)
   2-Acyl-sn-glycero-3-phosphoglycerol-n-C180 [periplasm] => 2-Acyl-sn-glycero-3-phosphoglycerol-n-C180 [cytosol]
   Genes: ygeD [STM3009]

32. 2 Acyl sn glycero 3 phosphoglycerol n C181 transporter via facilitated diffusion periplasm (2AGPG181tipp)
   2-Acyl-sn-glycero-3-phosphoglycerol-n-C181 [periplasm] => 2-Acyl-sn-glycero-3-phosphoglycerol-n-C181 [cytosol]
   Genes: ygeD [STM3009]

33. 5 Dehydro D gluconate transport via proton symport reversible periplasm (5DGLCNt2rpp)
   5-Dehydro-D-gluconate [periplasm] + H [periplasm] <=> 5-Dehydro-D-gluconate [cytosol] + H [cytosol]
   Genes: idnT [STM4482]

34. 4 aminobutyrate transport in via proton symport periplasm (ABUTt2pp)
   4-Aminobutanoate [periplasm] + H [periplasm] => 4-Aminobutanoate [cytosol] + H [cytosol]
   Genes: gabP [STM2793]

35. acetaldehyde reversible transport periplasm (ACALDtpp)
   Acetaldehyde [periplasm] <=> Acetaldehyde [cytosol]
   Genes: none (spontaneous)

36. N acetylneuraminate proton symport periplasm (ACNAMt2pp)
   N-Acetylneuraminate [periplasm] + H [periplasm] => N-Acetylneuraminate [cytosol] + H [cytosol]
   Genes: nanT [STM3338]

37. O Acetyl L serine export via facilitated transport (ACSERtpp)
   O-Acetyl-L-serine [cytosol] => O-Acetyl-L-serine [periplasm]
   Genes: yfiK [STM2645] or ydeD [STM1517]

38. acetate reversible transport via proton symport periplasm (ACt2rpp)
   Acetate [periplasm] + H [periplasm] <=> Acetate [cytosol] + H [cytosol]

39. NaAcetate symport periplasm (ACt4pp)
   Acetate [periplasm] + Sodium [periplasm] => Acetate [cytosol] + Sodium [cytosol]
   Genes: yjcG [STM4273]

40. adenine transport via proton symport reversible  periplasm (ADEt2rpp)
   Adenine [periplasm] + H [periplasm] <=> Adenine [cytosol] + H [cytosol]
   Genes: yicE [STM3747]

41. adenosine transport in via proton symport periplasm (ADNt2pp)
   Adenosine [periplasm] + H [periplasm] => Adenosine [cytosol] + H [cytosol]
   Genes: nupG [STM3113] or nupC [STM2409]

42. Adenosylcobalamin transport via ABC system periplasm (ADOCBLabcpp)
   Adenosylcobalamin [periplasm] + ATP [cytosol] + H2O [cytosol] => Adenosylcobalamin [cytosol] + ADP [cytosol] + H [cytosol] + Phosphate [cytosol]
   Genes: btuC [STM1340] and btuD [STM1342] and btuF [STM0206]

43. 2 oxoglutarate reversible transport via symport periplasm (AKGt2rpp)
   2-Oxoglutarate [periplasm] + H [periplasm] <=> 2-Oxoglutarate [cytosol] + H [cytosol]
   Genes: kgtP [STM2654]

44. D alanyl D alanine DalaDala transport via ABC system periplasm (ALAALAabcpp)
   D-Alanyl-D-alanine [periplasm] + ATP [cytosol] + H2O [cytosol] => ADP [cytosol] + D-Alanyl-D-alanine [cytosol] + H [cytosol] + Phosphate [cytosol]
   Genes: dppA [STM3630] and dppB [STM3629] and dppC [STM3628] and dppD [STM3627] and dppF [STM3626]

45. L alanine transport via ABC system periplasm (ALAabcpp)
   L-Alanine [periplasm] + ATP [cytosol] + H2O [cytosol] => ADP [cytosol] + L-Alanine [cytosol] + H [cytosol] + Phosphate [cytosol]
   Genes: livF [STM3560] and livG [STM3561] and livH [STM3563] and livJ [STM3567] and livM [STM3562]

46. L alanine transport in via proton symport periplasm (ALAt2pp)
   L-Alanine [periplasm] + H [periplasm] => L-Alanine [cytosol] + H [cytosol]
   Genes: cycA [STM4398]

47. L alanine transport in via sodium symport periplasm (ALAt4pp)
   L-Alanine [periplasm] + Sodium [periplasm] => L-Alanine [cytosol] + Sodium [cytosol]
   Genes: yaaJ [STM0006]

48. allantoin transport in via proton symport periplasm (ALLTNt2rpp)
   Allantoin [periplasm] + H [periplasm] <=> Allantoin [cytosol] + H [cytosol]
   Genes: allP [STM0522]

49. aerobactin transport via ABC system periplasm (ARBTNabcpp)
   Aerobactin [periplasm] + ATP [cytosol] + H2O [cytosol] => ADP [cytosol] + Aerobactin [cytosol] + H [cytosol] + Phosphate [cytosol]
   Genes: fhuB [STM0194] and fhuC [STM0192] and fhuD [STM0193]

50. L asparagine transport via ABC system periplasm (ASNabcpp)
   L-Asparagine [periplasm] + ATP [cytosol] + H2O [cytosol] => ADP [cytosol] + L-Asparagine [cytosol] + H [cytosol] + Phosphate [cytosol]

51. L asparagine reversible transport via proton symport periplasm (ASNt2rpp)
   L-Asparagine [periplasm] + H [periplasm] <=> L-Asparagine [cytosol] + H [cytosol]
   Genes: ansP [STM1584]

52. L aspartate transport via ABC system periplasm (ASPabcpp), EC 3.6.3.21
   L-Aspartate [periplasm] + ATP [cytosol] + H2O [cytosol] => ADP [cytosol] + L-Aspartate [cytosol] + H [cytosol] + Phosphate [cytosol]
   Genes: gltI [STM0665] and gltJ [STM0664] and gltK [STM0663] and gltL [STM0662]

53. Aspartate transport via proton symport 2 H  periplasm (ASPt2_2pp)
   L-Aspartate [periplasm] + 2 H [periplasm] => L-Aspartate [cytosol] + 2 H [cytosol]
   Genes: dctA [STM3614]

54. L aspartate transport in via proton symport periplasm (ASPt2pp)
   L-Aspartate [periplasm] + H [periplasm] => L-Aspartate [cytosol] + H [cytosol]
   Genes: gltP [STM4283]

55. beta alanine transport in via proton symport periplasm (BALAt2pp)
   beta-Alanine [periplasm] + H [periplasm] => beta-Alanine [cytosol] + H [cytosol]
   Genes: cycA [STM4398]

56. Cobinamide transport via ABC system uptake periplasm (CBIuabcpp), EC 3.6.3.33
   ATP [cytosol] + Cobinamide [periplasm] + H2O [cytosol] => ADP [cytosol] + Cobinamide [cytosol] + H [cytosol] + Phosphate [cytosol]
   Genes: btuC [STM1340] and btuD [STM1342] and btuF [STM0206]

57. Cob 1 alamin transport via ABC system periplasm (CBL1abcpp), EC 3.6.3.33
   ATP [cytosol] + Cob-I-alamin [periplasm] + H2O [cytosol] => ADP [cytosol] + Cob-I-alamin [cytosol] + H [cytosol] + Phosphate [cytosol]
   Genes: btuC [STM1340] and btuD [STM1342] and btuF [STM0206]

58. L Cysteinylglycine Cys Gly transport via ABC system periplasm (CGLYabcpp)
   ATP [cytosol] + Cys-Gly [periplasm] + H2O [cytosol] => ADP [cytosol] + Cys-Gly [cytosol] + H [cytosol] + Phosphate [cytosol]
   Genes: dppA [STM3630] and dppB [STM3629] and dppC [STM3628] and dppD [STM3627] and dppF [STM3626]

59. choline transport via ABC system periplasm (CHLabcpp)
   ATP [cytosol] + Choline [periplasm] + H2O [cytosol] => ADP [cytosol] + Choline [cytosol] + H [cytosol] + Phosphate [cytosol]
   Genes: yehW [STM2162] and yehX [STM2163] and yehY [STM2164] and yehZ [STM2165]

60. CO2 transporter via diffusion periplasm (CO2tpp)
   CO2 [periplasm] <=> CO2 [cytosol]
   Genes: none (spontaneous)

61. coprogen transport via ABC system periplasm (CPGNabcpp)
   ATP [cytosol] + coprogen [periplasm] + H2O [cytosol] => ADP [cytosol] + coprogen [cytosol] + H [cytosol] + Phosphate [cytosol]
   Genes: fhuB [STM0194] and fhuC [STM0192] and fhuD [STM0193]

62. L carnitine transport via ABC system periplasm (CRNabcpp)
   ATP [cytosol] + L-Carnitine [periplasm] + H2O [cytosol] => ADP [cytosol] + L-Carnitine [cytosol] + H [cytosol] + Phosphate [cytosol]
   Genes: proV [STM2809] and proW [STM2810] and proX [STM2811]

63. L carnitine outward transport H antiport (CRNt2rpp)
   L-Carnitine [periplasm] + H [periplasm] <=> L-Carnitine [cytosol] + H [cytosol]
   Genes: proP [STM4290]

64. Carnitinebutyrobetaine antiporter periplasm (CRNt7pp)
   L-Carnitine [periplasm] + gamma-butyrobetaine [cytosol] => L-Carnitine [cytosol] + gamma-butyrobetaine [periplasm]
   Genes: caiT [STM0074]

65. crotonobetaine transport via ABC system periplasm (CTBTabcpp)
   ATP [cytosol] + crotonobetaine [periplasm] + H2O [cytosol] => ADP [cytosol] + crotonobetaine [cytosol] + H [cytosol] + Phosphate [cytosol]
   Genes: proV [STM2809] and proW [STM2810] and proX [STM2811]

66. cronobetaine outward transport H antiport (CTBTt2rpp)
   crotonobetaine [periplasm] + H [periplasm] <=> crotonobetaine [cytosol] + H [cytosol]
   Genes: proP [STM4290]

67. L cystine uptake via ABC system periplasm (CYSIabcpp), EC 3.6.3.21
   ATP [cytosol] + L-Cystine [periplasm] + H2O [cytosol] => ADP [cytosol] + L-Cystine [cytosol] + H [cytosol] + Phosphate [cytosol]

68. cytidine transport in via proton symport periplasm (CYTDt2pp)
   Cytidine [periplasm] + H [periplasm] => Cytidine [cytosol] + H [cytosol]
   Genes: nupG [STM3113] or nupC [STM2409]

69. deoxyadenosine transport in via proton symport periplasm (DADNt2pp)
   Deoxyadenosine [periplasm] + H [periplasm] => Deoxyadenosine [cytosol] + H [cytosol]
   Genes: nupC [STM2409] or nupG [STM3113]

70. D alanine transport in via proton symport periplasm (DALAt2pp)
   D-Alanine [periplasm] + H [periplasm] => D-Alanine [cytosol] + H [cytosol]
   Genes: cycA [STM4398]

71. M diaminopimelic acid ABC transport periplasm (DAPabcpp)
   meso-2-6-Diaminoheptanedioate [periplasm] + ATP [cytosol] + H2O [cytosol] => meso-2-6-Diaminoheptanedioate [cytosol] + ADP [cytosol] + H [cytosol] + Phosphate [cytosol]
   Genes: fliY [STM1954]

72. deoxycytidine transport in via proton symport periplasm (DCYTt2pp)
   Deoxycytidine [periplasm] + H [periplasm] => Deoxycytidine [cytosol] + H [cytosol]
   Genes: nupG [STM3113] or nupC [STM2409]

73. deoxyguanosine transport in via proton symport periplasm (DGSNt2pp)
   Deoxyguanosine [periplasm] + H [periplasm] => Deoxyguanosine [cytosol] + H [cytosol]
   Genes: nupG [STM3113]

74. Dihydroxyacetone transport via facilitated diffusion periplasm (DHAtpp)
   Dihydroxyacetone [periplasm] <=> Dihydroxyacetone [cytosol]

75. deoxyinosine transport in via proton symport periplasm (DINSt2pp)
   Deoxyinosine [periplasm] + H [periplasm] => Deoxyinosine [cytosol] + H [cytosol]
   Genes: nupG [STM3113]

76. D serine transport in via proton symport periplasm (DSERt2pp)
   H [periplasm] + D-Serine [periplasm] => H [cytosol] + D-Serine [cytosol]
   Genes: cycA [STM4398]

77. deoxyuridine transport in via proton symport periplasm (DURIt2pp)
   Deoxyuridine [periplasm] + H [periplasm] => Deoxyuridine [cytosol] + H [cytosol]
   Genes: nupC [STM2409] or nupG [STM3113]

78. D lactate transport via proton symport periplasm (D_LACt2pp)
   H [periplasm] + D-Lactate [periplasm] <=> H [cytosol] + D-Lactate [cytosol]
   Genes: lldP [STM3692]

79. ethanolamine transport in via proton symport (ETHAt2pp)
   Ethanolamine [periplasm] + H [periplasm] => Ethanolamine [cytosol] + H [cytosol]
   Genes: eutH [STM2460]

80. ethanol reversible transport via proton symport periplasm (ETOHt2rpp)
   Ethanol [periplasm] + H [periplasm] <=> Ethanol [cytosol] + H [cytosol]

81. Fructose 6 phosphate transport via phosphate antiport periplasm (F6Pt6_2pp)
   D-Fructose-6-phosphate [periplasm] + 2 Phosphate [cytosol] => D-Fructose-6-phosphate [cytosol] + 2 Phosphate [periplasm]
   Genes: uhpT [STM3787]

82. formaldehyde transport via diffusion periplasm (FALDtpp)
   Formaldehyde [periplasm] <=> Formaldehyde [cytosol]
   Genes: none (spontaneous)

83. enterochelin transport secretion (FEENTERtpp)
   Enterochelin [cytosol] + H [periplasm] => Enterochelin [periplasm] + H [cytosol]
   Genes: ybdA [STM0593]

84. L fucose transport via proton symport periplasm (FUCtpp)
   L-Fucose [periplasm] + H [periplasm] <=> L-Fucose [cytosol] + H [cytosol]
   Genes: fucP [STM2975]

85. Fumarate transport via proton symport 2 H  periplasm (FUMt2_2pp)
   Fumarate [periplasm] + 2 H [periplasm] => Fumarate [cytosol] + 2 H [cytosol]
   Genes: dctA [STM3614]

86. succinatefumarate antiporter periplasm (SUCFUMtpp)
   Fumarate [periplasm] + Succinate [cytosol] <=> Fumarate [cytosol] + Succinate [periplasm]
   Genes: dcuB [STM4301] or dcuC [STM0627] or dcuA [STM4325] or STM3599

87. succinate transport via proton symport 2 H  periplasm (SUCCt2_2pp)
   2 H [periplasm] + Succinate [periplasm] => 2 H [cytosol] + Succinate [cytosol]
   Genes: dctA [STM3614]

88. Citrate transport via succinate antiport periplasm (CITt7pp)
   Citrate [periplasm] + Succinate [cytosol] => Citrate [cytosol] + Succinate [periplasm]
   Genes: citT [STM0618]

89. Succintate transport via proton symport 3 H  periplasm (SUCCt2_3pp)
   3 H [periplasm] + Succinate [periplasm] => 3 H [cytosol] + Succinate [cytosol]
   Genes: dcuB [STM4301] or dcuA [STM4325] or STM3599

90. succinate transport out via proton antiport periplasm (SUCCt3pp)
   H [periplasm] + Succinate [cytosol] => H [cytosol] + Succinate [periplasm]

91. sn glycerol 3 phosphocholine transport via ABC system periplasm (G3PCabcpp)
   ATP [cytosol] + sn-Glycero-3-phosphocholine [periplasm] + H2O [cytosol] => ADP [cytosol] + sn-Glycero-3-phosphocholine [cytosol] + H [cytosol] + Phosphate [cytosol]
   Genes: ugpA [STM3556] and ugpB [STM3557] and ugpC [STM3554] and ugpE [STM3555]

92. sn glycerol 3 phosphoethanolamine transport via ABC system periplasm (G3PEabcpp)
   ATP [cytosol] + sn-Glycero-3-phosphoethanolamine [periplasm] + H2O [cytosol] => ADP [cytosol] + sn-Glycero-3-phosphoethanolamine [cytosol] + H [cytosol] + Phosphate [cytosol]
   Genes: ugpA [STM3556] and ugpB [STM3557] and ugpC [STM3554] and ugpE [STM3555]

93. sn glycerol 3 phosphoglycerol transport via ABC system periplasm (G3PGabcpp)
   ATP [cytosol] + Glycerophosphoglycerol [periplasm] + H2O [cytosol] => ADP [cytosol] + Glycerophosphoglycerol [cytosol] + H [cytosol] + Phosphate [cytosol]
   Genes: ugpA [STM3556] and ugpB [STM3557] and ugpC [STM3554] and ugpE [STM3555]

94. sn glycerol 3 phosphoethanolamine transport via ABC system periplasm (G3PIabcpp)
   ATP [cytosol] + sn-Glycero-3-phospho-1-inositol [periplasm] + H2O [cytosol] => ADP [cytosol] + sn-Glycero-3-phospho-1-inositol [cytosol] + H [cytosol] + Phosphate [cytosol]
   Genes: ugpA [STM3556] and ugpB [STM3557] and ugpC [STM3554] and ugpE [STM3555]

95. sn glycerol 3 phosphoserine transport via ABC system periplasm (G3PSabcpp)
   ATP [cytosol] + Glycerophosphoserine [periplasm] + H2O [cytosol] => ADP [cytosol] + Glycerophosphoserine [cytosol] + H [cytosol] + Phosphate [cytosol]
   Genes: ugpA [STM3556] and ugpB [STM3557] and ugpC [STM3554] and ugpE [STM3555]

96. Glucose 6 phosphate transport via phosphate antiport periplasm (G6Pt6_2pp)
   D-Glucose-6-phosphate [periplasm] + 2 Phosphate [cytosol] => D-Glucose-6-phosphate [cytosol] + 2 Phosphate [periplasm]
   Genes: uhpT [STM3787]

97. D galactonate transport via proton symport periplasm (GALCTNt2pp)
   D-Galactonate [periplasm] + H [periplasm] => D-Galactonate [cytosol] + H [cytosol]
   Genes: dgoT [STM3827]

98. D galactarte transport via proton symport reversible periplasm (GALCTt2rpp)
   D-Galactarate [periplasm] + H [periplasm] <=> D-Galactarate [cytosol] + H [cytosol]
   Genes: gudT [STM2962]

99. D galacturonate transport via proton symport reversible periplasm (GALURt2rpp)
   D-Galacturonate [periplasm] + H [periplasm] <=> D-Galacturonate [cytosol] + H [cytosol]
   Genes: STM3134

100. D galactose transport via ABC system periplasm (GALabcpp), EC 3.6.3.17
   ATP [cytosol] + D-Galactose [periplasm] + H2O [cytosol] => ADP [cytosol] + D-Galactose [cytosol] + H [cytosol] + Phosphate [cytosol]
   Genes: mglA [STM2189] and mglB [STM2190] and mglC [STM2188]

101. D galactose transport in via proton symport periplasm (GALt2pp)
   D-Galactose [periplasm] + H [periplasm] => D-Galactose [cytosol] + H [cytosol]
   Genes: galP [STM3091]

102. D Glucosamine 6 phosphate transport via phosphate antiport periplasm (GAM6Pt6_2pp)
   D-Glucosamine-6-phosphate [periplasm] + 2 Phosphate [cytosol] => D-Glucosamine-6-phosphate [cytosol] + 2 Phosphate [periplasm]
   Genes: uhpT [STM3787]

103. D gluconate transport via proton symport reversible periplasm (GLCNt2rpp)
   D-Gluconate [periplasm] + H [periplasm] <=> D-Gluconate [cytosol] + H [cytosol]
   Genes: gntT [STM3512] or idnT [STM4482] or gntU [STM3541]

104. D glucarate transport via proton symport reversible periplasm (GLCRt2rpp)
   D-Glucarate [periplasm] + H [periplasm] <=> D-Glucarate [cytosol] + H [cytosol]
   Genes: gudT [STM2962]

105. D glucuronate transport via proton symport reversible periplasm (GLCURt2rpp)
   D-Glucuronate [periplasm] + H [periplasm] <=> D-Glucuronate [cytosol] + H [cytosol]
   Genes: STM3134 or kdgT [STM0161]

106. D glucose transport via ABC system periplasm (GLCabcpp), EC 3.6.3.17
   ATP [cytosol] + D-Glucose [periplasm] + H2O [cytosol] => ADP [cytosol] + D-Glucose [cytosol] + H [cytosol] + Phosphate [cytosol]
   Genes: mglA [STM2189] and mglB [STM2190] and mglC [STM2188]

107. D glucose transport in via proton symport periplasm (GLCt2pp)
   D-Glucose [periplasm] + H [periplasm] => D-Glucose [cytosol] + H [cytosol]
   Genes: galP [STM3091]

108. L glutamine transport via ABC system periplasm (GLNabcpp), EC 3.6.3.21
   ATP [cytosol] + L-Glutamine [periplasm] + H2O [cytosol] => ADP [cytosol] + L-Glutamine [cytosol] + H [cytosol] + Phosphate [cytosol]
   Genes: glnH [STM0830] and glnP [STM0829] and glnQ [STM0828]

109. L glutamate transport via ABC system periplasm (GLUabcpp), EC 3.6.3.21
   ATP [cytosol] + L-Glutamate [periplasm] + H2O [cytosol] => ADP [cytosol] + L-Glutamate [cytosol] + H [cytosol] + Phosphate [cytosol]
   Genes: gltI [STM0665] and gltJ [STM0664] and gltK [STM0663] and gltL [STM0662]

110. L glutamate transport via proton symport reversible periplasm (GLUt2rpp)
   L-Glutamate [periplasm] + H [periplasm] <=> L-Glutamate [cytosol] + H [cytosol]
   Genes: gltP [STM4283]

111. Naglutamate symport periplasm (GLUt4pp)
   L-Glutamate [periplasm] + Sodium [periplasm] => L-Glutamate [cytosol] + Sodium [cytosol]
   Genes: gltS [STM3746]

112. Glyceraldehyde facilitated diffusion periplasm (GLYALDtpp)
   D-Glyceraldehyde [periplasm] <=> D-Glyceraldehyde [cytosol]
   Genes: glpF [STM4087]

113. Glycine betaine transport via ABC system periplasm (GLYBabcpp)
   ATP [cytosol] + Glycine-betaine [periplasm] + H2O [cytosol] => ADP [cytosol] + Glycine-betaine [cytosol] + H [cytosol] + Phosphate [cytosol]
   Genes: yehW [STM2162] and yehX [STM2163] and yehY [STM2164] and yehZ [STM2165]

114. sn Glycerol 3 phosphate transport via ABC system periplasm (GLYC3Pabcpp), EC 3.6.3.20
   ATP [cytosol] + Glycerol-3-phosphate [periplasm] + H2O [cytosol] => ADP [cytosol] + Glycerol-3-phosphate [cytosol] + H [cytosol] + Phosphate [cytosol]
   Genes: ugpA [STM3556] and ugpB [STM3557] and ugpC [STM3554] and ugpE [STM3555]

115. Glycerol 3 phosphate phosphate antiporter periplasm (GLYC3Pt6pp)
   Glycerol-3-phosphate [periplasm] + Phosphate [cytosol] => Glycerol-3-phosphate [cytosol] + Phosphate [periplasm]
   Genes: glpT [STM2283]

116. D glycerate transport via proton symport reversible periplasm (GLYCAt2rpp)
   R-Glycerate [periplasm] + H [periplasm] <=> R-Glycerate [cytosol] + H [cytosol]
   Genes: gudT [STM2962]

117. glycolate transport via proton symport reversible periplasm (GLYCLTt2rpp)
   Glycolate [periplasm] + H [periplasm] <=> Glycolate [cytosol] + H [cytosol]
   Genes: lldP [STM3692]

118. glycolate transport via sodium symport periplasm (GLYCLTt4pp)
   Glycolate [periplasm] + Sodium [periplasm] => Glycolate [cytosol] + Sodium [cytosol]
   Genes: yjcG [STM4273]

119. glycerol transport via channel periplasm (GLYCtpp)
   Glycerol [cytosol] <=> Glycerol [periplasm]
   Genes: glpF [STM4087] (can also be spontaneous)

120. glycine transport in via proton symport periplasm (GLYt2pp)
   Glycine [periplasm] + H [periplasm] => Glycine [cytosol] + H [cytosol]
   Genes: cycA [STM4398]

121. guanosine transport in via proton symport periplasm (GSNt2pp)
   Guanosine [periplasm] + H [periplasm] => Guanosine [cytosol] + H [cytosol]
   Genes: nupG [STM3113]

122. guanine transport in via proton symport periplasm (GUAt2pp)
   Guanine [periplasm] + H [periplasm] => Guanine [cytosol] + H [cytosol]
   Genes: yicE [STM3747]

123. Guanine transport via diffusion periplasm (GUAtpp)
   Guanine [periplasm] <=> Guanine [cytosol]

124. H2O transport via diffusion periplasm (H2Otpp)
   H2O [periplasm] <=> H2O [cytosol]
   Genes: none (spontaneous)

125. h2s transport periplasm (H2St1pp)
   Hydrogen-sulfide [cytosol] => Hydrogen-sulfide [periplasm]
   Genes: none (spontaneous)

126. hydrogen transport diffusion periplasm (H2tpp)
   H2 [periplasm] <=> H2 [cytosol]
   Genes: none (spontaneous)

127. L histidine transport via ABC system periplasm (HISabcpp), EC 3.6.3.21
   ATP [cytosol] + H2O [cytosol] + L-Histidine [periplasm] => ADP [cytosol] + H [cytosol] + L-Histidine [cytosol] + Phosphate [cytosol]
   Genes: hisJ [STM2354] and hisM [STM2352] and hisP [STM2351] and hisQ [STM2353]

128. L histidine reversible transport via proton symport periplasm (HISt2rpp)
   H [periplasm] + L-Histidine [periplasm] <=> H [cytosol] + L-Histidine [cytosol]
   Genes: aroP [STM0150]

129. L homoserineserine efflux via proton symport (HOMt2pp)
   H [periplasm] + L-Homoserine [cytosol] => H [cytosol] + L-Homoserine [periplasm]
   Genes: ybiF [STM0832] or rthB [STM3960]

130. Hypoxanthine transport periplasm (HYXNtpp)
   Hypoxanthine [periplasm] <=> Hypoxanthine [cytosol]

131. L idonate transport via proton symport reversible periplasm (IDONt2rpp), EC 3.6.3
   H [periplasm] + L-Idonate [periplasm] <=> H [cytosol] + L-Idonate [cytosol]
   Genes: idnT [STM4482]

132. L isoleucine transport via ABC system periplasm (ILEabcpp)
   ATP [cytosol] + H2O [cytosol] + L-Isoleucine [periplasm] => ADP [cytosol] + H [cytosol] + L-Isoleucine [cytosol] + Phosphate [cytosol]
   Genes: livF [STM3560] and livG [STM3561] and livH [STM3563] and livJ [STM3567] and livM [STM3562]

133. L isoleucine reversible transport via proton symport periplasm (ILEt2rpp)
   H [periplasm] + L-Isoleucine [periplasm] <=> H [cytosol] + L-Isoleucine [cytosol]
   Genes: brnQ [STM0399]

134. inosine transport in via proton symport periplasm (INSt2pp)
   H [periplasm] + Inosine [periplasm] => H [cytosol] + Inosine [cytosol]
   Genes: nupG [STM3113]

135. KDO 2 lipid IV A transport via ABC system periplasm (K2L4Aabcpp)
   ATP [cytosol] + H2O [cytosol] + KDO-2-lipid-IV-A [cytosol] => ADP [cytosol] + H [cytosol] + KDO-2-lipid-IV-A [periplasm] + Phosphate [cytosol]
   Genes: msbA [STM0984]

136. L leucine transport via ABC system periplasm (LEUabcpp)
   ATP [cytosol] + H2O [cytosol] + L-Leucine [periplasm] => ADP [cytosol] + H [cytosol] + L-Leucine [cytosol] + Phosphate [cytosol]
   Genes: (livF [STM3560] and livG [STM3561] and livH [STM3563] and livJ [STM3567] and livM [STM3562]) or (livF [STM3560] and livG [STM3561] and livH [STM3563] and livK [STM3564] and livM [STM3562])

137. L leucine reversible transport via proton symport periplasm (LEUt2rpp)
   H [periplasm] + L-Leucine [periplasm] <=> H [cytosol] + L-Leucine [cytosol]
   Genes: brnQ [STM0399]

138. L Lyxose transport via proton symport periplasm (LYXt2pp)
   H [periplasm] + L-Lyxose [periplasm] => H [cytosol] + L-Lyxose [cytosol]
   Genes: rhaT [STM4050]

139. L lactate reversible transport via proton symport periplasm (L_LACt2rpp)
   H [periplasm] + L-Lactate [periplasm] <=> H [cytosol] + L-Lactate [cytosol]
   Genes: lldP [STM3692]

140. D Malate transport via proton symport 2 H  periplasm (MALDt2_2pp)
   2 H [periplasm] + D-Malate [periplasm] => 2 H [cytosol] + D-Malate [cytosol]
   Genes: dctA [STM3614]

141. maltohexaose transport via ABC system periplasm (MALTHXabcpp)
   ATP [cytosol] + H2O [cytosol] + Maltohexaose [periplasm] => ADP [cytosol] + H [cytosol] + Maltohexaose [cytosol] + Phosphate [cytosol]
   Genes: malE [STM4229] and malF [STM4228] and malG [STM4227] and malK [STM4230]

142. maltopentaose transport via ABC system periplasm (MALTPTabcpp)
   ATP [cytosol] + H2O [cytosol] + Maltopentaose [periplasm] => ADP [cytosol] + H [cytosol] + Maltopentaose [cytosol] + Phosphate [cytosol]
   Genes: malE [STM4229] and malF [STM4228] and malG [STM4227] and malK [STM4230]

143. Maltotriose transport via ABC system periplasm (MALTTRabcpp), EC 3.6.3
   ATP [cytosol] + H2O [cytosol] + Maltotriose [periplasm] => ADP [cytosol] + H [cytosol] + Maltotriose [cytosol] + Phosphate [cytosol]
   Genes: malE [STM4229] and malF [STM4228] and malG [STM4227] and malK [STM4230]

144. maltotetraose transport via ABC system periplasm (MALTTTRabcpp), EC 3.6.3
   ATP [cytosol] + H2O [cytosol] + Maltotetraose [periplasm] => ADP [cytosol] + H [cytosol] + Maltotetraose [cytosol] + Phosphate [cytosol]
   Genes: malE [STM4229] and malF [STM4228] and malG [STM4227] and malK [STM4230]

145. maltose transport via ABC system periplasm (MALTabcpp), EC 3.6.3.19
   ATP [cytosol] + H2O [cytosol] + Maltose [periplasm] => ADP [cytosol] + H [cytosol] + Maltose [cytosol] + Phosphate [cytosol]
   Genes: malE [STM4229] and malF [STM4228] and malG [STM4227] and malK [STM4230]

146. Malate transport via proton symport 2 H  periplasm (MALt2_2pp)
   2 H [periplasm] + L-Malate [periplasm] => 2 H [cytosol] + L-Malate [cytosol]
   Genes: dctA [STM3614]

147. Mannose 6 phosphate transport via phosphate antiport periplasm (MAN6Pt6_2pp)
   D-Mannose-6-phosphate [periplasm] + 2 Phosphate [cytosol] => D-Mannose-6-phosphate [cytosol] + 2 Phosphate [periplasm]
   Genes: uhpT [STM3787]

148. D methionine transport via ABC system periplasm (METDabcpp)
   ATP [cytosol] + H2O [cytosol] + D-Methionine [periplasm] => ADP [cytosol] + H [cytosol] + D-Methionine [cytosol] + Phosphate [cytosol]
   Genes: yaeE [STM0246] and abc [STM0247] and yaeC [STM0245]

149. L methionine S oxide transport via ABC system periplasm (METSOX1abcpp)
   ATP [cytosol] + H2O [cytosol] + L-Methionine-Sulfoxide [periplasm] => ADP [cytosol] + H [cytosol] + L-Methionine-Sulfoxide [cytosol] + Phosphate [cytosol]

150. L methionine R oxide transport via ABC system periplasm (METSOX2abcpp)
   ATP [cytosol] + H2O [cytosol] + L-methionine-R-sulfoxide [periplasm] => ADP [cytosol] + H [cytosol] + L-methionine-R-sulfoxide [cytosol] + Phosphate [cytosol]

151. L methionine transport via ABC system periplasm (METabcpp)
   ATP [cytosol] + H2O [cytosol] + L-Methionine [periplasm] => ADP [cytosol] + H [cytosol] + L-Methionine [cytosol] + Phosphate [cytosol]
   Genes: yaeE [STM0246] and abc [STM0247] and yaeC [STM0245]

152. manganese Mn2 transport in via proton symport periplasm (MNt2pp)
   H [periplasm] + Mn2 [periplasm] => H [cytosol] + Mn2 [cytosol]
   Genes: mntH [STM2408]

153. Nicotinic acid uptake periplasm (NACtpp)
   Nicotinate [periplasm] => Nicotinate [cytosol]

154. NMN permease periplasm (NMNPtpp)
   NMN [periplasm] => NMN [cytosol]
   Genes: pnuC [STM0757]

155. NMN transport via NMN glycohydrolase periplasm (NMNt7pp), EC 3.2.2.14
   H2O [cytosol] + NMN [periplasm] => H [cytosol] + Nicotinamide [cytosol] + alpha-D-Ribose-5-phosphate [cytosol]